Glyoxylate and dicarboxylate metabolism in Cutibacterium acnes 266
Subsystem of 909952.3 (emmamglass/PATHGENN), a genome-scale metabolic model of Cutibacterium acnes 266. It holds 12 reactions and 24 genes.
The model file names no subsystems; reactions are grouped by the subsystem or pathway that their identifiers have in BiGG, VMH, KEGG or MetaCyc, so a group may be only a fragment of its pathway.
The model names genes by KEGG entries, such as pac:PPA0097. These are probably homologs, not this organism's own genes.

- 2 H2O2 → 2 H2O + O2 in the cytosol. CAT (EC 1.11.1.21, 1.11.1.6), encoded by pac:PPA0097.
- H2O + 10-Formyltetrahydrofolate ⇌ Formate + H+ + Tetrahydrofolate in the cytosol. Formyltetrahydrofolate Hydrolase (EC 3.5.1.10), encoded by pac:PPA1739.
- Formate + NAD → CO2 + NADH in the cytosol. Nad+ Oxidoreductase (EC 1.17.1.9, 1.2.1.2), encoded by dsf:UWK_01281 or pfla:Pflav_032410 or ttr:Tter_1538.
- Glycine + NAD + Tetrahydrofolate ⇌ NADH + CO2 + NH3 + 5-10-Methylenetetrahydrofolate in the cytosol. Aminomethyltransferase (EC 1.4.4.2, 1.8.1.4, 2.1.2.10), encoded by naj:B1756_10535 or pav:TIA2EST22_03765 or mac:MA_1652 or pax:TIA2EST36_06080 or pak:HMPREF0675_3811 or dru:Desru_3401 or pacn:TIA1EST1_05340 or pacn:TIA1EST1_03750.
- 4-Hydroxy-2-oxoglutarate ⇌ Pyruvate + Glyoxalate in the cytosol. 2-Keto-4-Hydroxyglutaric Aldolase (EC 4.1.3.16, 4.1.3.42), encoded by pak:HMPREF0675_3412 or pak:HMPREF0675_5194.
- NAD + Glycolate ⇌ NADH + Glyoxalate + H+ in the cytosol. Glycolate dehydrogenase (NAD) (EC 1.1.1.26, 1.1.1.29, 1.1.99.14), encoded by paw:PAZ_c23440.
- Hydroxypyruvate ⇌ Tartronate semialdehyde in the cytosol. Hydroxypyruvate Aldose-Ketose-Isomerase (EC 5.3.1.22), encoded by nga:Ngar_c07090.
- (R)-3-Hydroxybutanoyl-CoA ⇌ H2O + Crotonyl-CoA in the cytosol. (3R)-3-Hydroxybutanoyl-CoA hydro-lyase (EC 4.2.1.55), encoded by afw:Anae109_2677.
- Ethylmalonyl-CoA ⇌ (2R)-ethylmalonyl-CoA in the cytosol. (2S)-ethylmalonyl-CoA epimerase (EC 5.1.99.1), encoded by pak:HMPREF0675_4166.
- Oxalate + H+ → CO2 + Formate in the cytosol. Oxalate Decarboxylase (EC 4.1.1.2), encoded by sno:Snov_3533.
- 2-Phosphoglycolate + H2O → Phosphate + Glycolate in the cytosol. Phosphoglycolate Phosphatase, Glyoxysomal (EC 3.1.3.18), encoded by cgy:CGLY_10085.
- Glycolate + O2 → Glyoxalate + H2O2 in the cytosol. (S)-2-Hydroxy-Acid Oxidase (EC 1.1.3.15), encoded by ftz:CH68_854 or pak:HMPREF0675_3844 or dsa:Desal_2571.